Citric acid cycle in Escherichia coli 5 0588
Subsystem of AGORA2 Escherichia coli 5 0588, a genome-scale metabolic model of Escherichia coli 5 0588, version 2.01. It holds 26 reactions and 40 genes.

1. aconitase (half-reaction A, Citrate hydro-lyase) (ACONTa), EC 4.2.1.3
   Citrate <-> cis-Aconitate + H2O  (cytosol)
   Genes: EC50588_RS04100 or (EC50588_RS20030 and EC50588_RS20030)

2. aconitase (half-reaction B, Isocitrate hydro-lyase) (ACONTb), EC 4.2.1.3
   cis-Aconitate + H2O <-> Isocitrate  (cytosol)
   Genes: EC50588_RS04100 or (EC50588_RS20030 and EC50588_RS20030)

3. isocitrate dehydrogenase NAD irreversible (ICDHxi)
   Isocitrate + NAD+ -> 2-Oxoglutarate + CO2 + NADH  (cytosol)

4. 2-oxoglutarate dehydrogenase (r0163c), EC 1.2.4.2
   2-Oxoglutarate + H+ + Thiamine diphosphate -> 3-Carboxy-1-hydroxypropyl-ThPP + CO2  (cytosol)
   Genes: 869671.4.4057_13.peg or 869671.4.4639_11.peg or 869671.4.4640_12.peg

5. 3-Carboxy-1-hydroxypropyl-ThPP:lipoamide (3CARLPDH), EC 1.2.4.2
   3-Carboxy-1-hydroxypropyl-ThPP + lipoamide <-> S-Succinyldihydrolipoamide + Thiamine diphosphate  (cytosol)
   Genes: 869671.4.4057_13.peg or 869671.4.4639_11.peg or 869671.4.4640_12.peg

6. Isocitrate Dehydrogenase (NADP) (ICDHy), EC 1.1.1.42
   Isocitrate + NADP+ -> 2-Oxoglutarate + CO2 + NADPH  (cytosol)
   Genes: 869671.4.4761_7.peg

7. Isocitrate lyase (ICL), EC 4.1.3.1
   Isocitrate -> glyoxylate + Succinate  (cytosol)
   Genes: 869671.4.3497_41.peg

8. succinate dehydrogenase (SUCD1i)
   FAD + Succinate -> FADH2 + Fumarate  (cytosol)

9. fumarate reductase (FRD2), EC 1.3.99.1
   Fumarate + Menaquinol 8 -> Menaquinone 8 + Succinate  (cytosol)
   Genes: 869671.4.3706_26.peg or 869671.4.3707_24.peg or 869671.4.3709_22.peg

10. Malate dehydrogenase (menaquinone 8 as acceptor) (MDH3), EC 1.1.5.4
   L-malate + Menaquinone 8 -> Menaquinol 8 + Oxaloacetate  (cytosol)
   Genes: 869671.4.1627_40.peg

11. Malate Dehydrogenase (MDH), EC 1.1.1.299, 1.1.1.37
   L-malate + NAD+ <-> H+ + NADH + Oxaloacetate  (cytosol)
   Genes: 869671.4.2704_38.peg or 869671.4.545_38.peg

12. ITP oxaloacetate carboxy lyase adding ITP phosphoenolpyruvate forming, irreversible (OAACLi)
   ITP(3-) + Oxaloacetate -> CO2 + IDP(3-) + Phosphoenolpyruvate  (cytosol)
   Genes: WP_000050109.1 or EC50588_RS08580

13. Oxaloacetate synthase, reversible (OAASr), EC 2.3.3.1, 2.3.3.3, 4.1.3.7
   Citrate + CoA + H+ <-> Acetyl-CoA + H2O + Oxaloacetate  (cytosol)
   Genes: 869671.4.4633.peg

14. phosphoenolpyruvate carboxykinase (PPCK), EC 4.1.1.49
   ATP + Oxaloacetate -> ADP + CO2 + Phosphoenolpyruvate  (cytosol)
   Genes: EC50588_RS09800

15. succinate dehydrogenase (irreversible) (menaquinone8) (SUCDimq)
   Menaquinone 8 + Succinate -> Fumarate + Menaquinol 8  (cytosol)
   Genes: 869671.4.4635_29.peg or 869671.4.4636_33.peg

16. fumarate reductase (FRD3), EC 1.3.99.1
   2-Demethylmenaquinol 8 + Fumarate -> 2-Demethylmenaquinone 8 + Succinate  (cytosol)
   Genes: 869671.4.3706_26.peg or 869671.4.3707_24.peg or 869671.4.3709_22.peg

17. succinate dehydrogenase (irreversible) (SUCDi), EC 1.3.5.2
   Ubiquinone-8 + Succinate -> Fumarate + Ubiquinol-8  (cytosol)
   Genes: 869671.4.4635_29.peg or 869671.4.4636_33.peg

18. fumarate reductase (FRD7), EC 1.3.99.1
   Fumarate + Ubiquinol-8 -> Ubiquinone-8 + Succinate  (cytosol)

19. succinyl-CoA synthetase (ADP-forming) (SUCOAS), EC 6.2.1.5
   ATP + CoA + Succinate <-> ADP + phosphate + Succinyl-CoA  (cytosol)
   Genes: 869671.4.4641_21.peg or 869671.4.4642_20.peg

20. succinyl-CoA:enzyme N6-(dihydrolipoyl)lysine S-succinyltransferase, irreversible (r0556ci)
   dihydrolipoamide + Succinyl-CoA -> S-Succinyldihydrolipoamide + CoA  (cytosol)
   Genes: 869671.4.4057_13.peg or 869671.4.4639_11.peg or 869671.4.4640_12.peg

21. Fumarase (FUM), EC 4.2.1.2
   Fumarate + H2O <-> L-malate  (cytosol)
   Genes: 869671.4.3616_34.peg or 869671.4.3691_36.peg or 869671.4.961_36.peg or 869671.4.962_34.peg

22. (S)-Malate:FAD oxidoreductase, irreversible (MALFADOi)
   FAD + L-malate -> FADH2 + Oxaloacetate  (cytosol)
   Genes: EC50588_RS15590 or WP_000758074.1

23. Malate dehydrogenase (ubiquinone 8 as acceptor) (MDH2), EC 1.1.5.4
   L-malate + Ubiquinone-8 -> Oxaloacetate + Ubiquinol-8  (cytosol)
   Genes: 869671.4.1627_40.peg

24. malic enzyme (NAD) (ME1), EC 1.1.1.38
   L-malate + NAD+ -> CO2 + NADH + Pyruvate  (cytosol)
   Genes: EC50588_RS19210 or WP_000433464.1

25. Citrate Lyase (CITL), EC 4.1.3.6
   Citrate -> Acetate + Oxaloacetate  (cytosol)
   Genes: EC50588_RS01875 or EC50588_RS01880 or EC50588_RS01870

26. succinate dehyrdogenase (SUCD4), EC 1.3.99.1
   FADH2 + Ubiquinone-8 <-> FAD + Ubiquinol-8  (cytosol)
   Genes: ((EC50588_RS01405 or EC50588_RS05765) and (EC50588_RS05515 or EC50588_RS05760 or EC50588_RS01410 or WP_000775540.1)) or EC50588_RS0224905 or EC50588_RS01415

Genes: 869671.4.4057_13.peg, 869671.4.4639_11.peg, 869671.4.4640_12.peg, EC50588_RS04100, EC50588_RS20030, EC50588_RS01875, EC50588_RS01880, EC50588_RS01870, 869671.4.3706_26.peg, 869671.4.3707_24.peg, 869671.4.3709_22.peg, 869671.4.3616_34.peg, 869671.4.3691_36.peg, 869671.4.961_36.peg, 869671.4.962_34.peg, 869671.4.4761_7.peg, 869671.4.3497_41.peg, EC50588_RS15590, WP_000758074.1, 869671.4.2704_38.peg, 869671.4.545_38.peg, 869671.4.1627_40.peg, EC50588_RS19210, WP_000433464.1, WP_000050109.1, EC50588_RS08580, 869671.4.4633.peg, EC50588_RS09800, EC50588_RS01405, EC50588_RS05765, EC50588_RS05515, EC50588_RS05760, EC50588_RS01410, WP_000775540.1, EC50588_RS0224905, EC50588_RS01415, 869671.4.4635_29.peg, 869671.4.4636_33.peg, 869671.4.4641_21.peg, 869671.4.4642_20.peg